ADP-L-glycero-beta-D-manno-heptose biosynthesis in an organism or community that the file does not name
Subsystem of output_orthofinder_from_ec042 (PaulineGHG/aucomana), a genome-scale metabolic model of an organism or community that the file does not name. It holds 3 reactions and 3 genes.

reaction | equation | compartment | EC | gene rule | PMID
5.1.3.20-RXN: ADP-L-glycero-D-manno-heptose-6-epimerase | ADP-D-glycero-β-D-manno-heptose -> ADP-L-glycero-β-D-manno-heptose | cytosol | - | ECIAI1_3791 | -
RXN0-4301: phosphoheptose isomerase | D-sedoheptulose 7-phosphate -> D-glycero-D-manno-heptose 7-phosphate | cytosol | - | ECIAI1_0262 | -
RXN0-4361: D,D-heptose 1,7-bisphosphate phosphatase | D-glycero-β-D-manno-heptose 1,7-bisphosphate + H2O -> D-glycero-β-D-manno-heptose 1-phosphate + phosphate | cytosol | - | ECIAI1_0202 | -